A KEGG organism pathway
Organism: Enhydrobacter sp. bin_2004
Projected from a reference pathway through KEGG orthologs, so not all of it need apply to this organism.
Only part of this genome's gene assignments is listed here.

Reactions:
- D-Fructose 1,6-bisphosphate <=> Glycerone phosphate + D-Glyceraldehyde 3-phosphate (R01068, EC 4.1.2.13). Catalysed by fructose-bisphosphate aldolase, class I: OJF58_004412.

The pathway described above: Biosynthesis of secondary metabolites - Enhydrobacter sp. bin_2004
KEGG pathway enhy01110
Class: Pathway map
